One subsystem of Brevinema_sp_NWS_MAG_00002_testmultiplegenomes (TheMEMOLab/SalmonMicrobialGenomeAtlas_SMGA), a genome-scale metabolic model of an organism or community that the file does not name: 9 reactions and 7 genes.

1. aldehyde dehydrogenase (aminoacetaldehyde, nad[c])
   Aminoacetaldehyde + Water + Nicotinamide adenine dinucleotide <-> Glycine + 2 proton + Nicotinamide adenine dinucleotide - reduced  (cytosol)
   Genes: Brevinema_sp._NWS_MAG_00002__testmultiplegenomes.RAST.CDS.887

2. Acetyl-CoA:carbon-dioxide ligase (ADP-forming)
   Acetyl-CoA + Carboxybiotin-carboxyl-carrier protein -> Holocarboxylase (biotin covalent bound to Lys residue of apoC) + Malonyl-CoA  (cytosol)
   Genes: Brevinema_sp._NWS_MAG_00002__testmultiplegenomes.RAST.CDS.792

3. Dihydroxyacetone phosphotransferase, EC 2.7.1.121
   glycerone + Phosphoenolpyruvate -> Dihydroxyacetone phosphate + Pyruvate  (cytosol)
   Genes: Brevinema_sp._NWS_MAG_00002__testmultiplegenomes.RAST.CDS.1143

4. D-Lactate Dehydrogenase, EC 1.1.1.28
   D-lactate + Nicotinamide adenine dinucleotide <-> proton + Nicotinamide adenine dinucleotide - reduced + Pyruvate  (cytosol)
   Genes: Brevinema_sp._NWS_MAG_00002__testmultiplegenomes.RAST.CDS.55

5. Pyruvate-flavodoxin oxidoreductase (EC 1.2.7.-)
   Acetyl-CoA + Carbon dioxide + Reduced ferredoxin <-> Coenzyme A + Oxidized ferredoxin + proton + Pyruvate  (cytosol)
   Genes: Brevinema_sp._NWS_MAG_00002__testmultiplegenomes.RAST.CDS.1189

6. D-lactate dehydrogenase
   D-lactate + Ubiquinone-8 -> Pyruvate + Ubiquinol-8  (cytosol)
   Genes: Brevinema_sp._NWS_MAG_00002__testmultiplegenomes.RAST.CDS.55

7. L-Lactate dehydrogenase (ubiquinone), EC 1.1.2.3
   L-lactate + Ubiquinone-8 -> Pyruvate + Ubiquinol-8  (cytosol)
   Genes: Brevinema_sp._NWS_MAG_00002__testmultiplegenomes.RAST.CDS.98

8. L-Lactate dehydrogenase (menaquinone), EC 1.1.2.3
   L-lactate + Menaquinone 8 -> Menaquinol 8 + Pyruvate  (cytosol)
   Genes: Brevinema_sp._NWS_MAG_00002__testmultiplegenomes.RAST.CDS.98

9. phosphotransacetylase, EC 2.3.1.8
   Acetyl-CoA + hydrogenphosphate <-> Acetyl phosphate + Coenzyme A  (cytosol)
   Genes: Brevinema_sp._NWS_MAG_00002__testmultiplegenomes.RAST.CDS.937

Subsystem: Pyruvate metabolism